One subsystem of CP058975 (sDiegoMart/coralme), a genome-scale metabolic model of an organism or community that the file does not name: 6 reactions and 5 genes.
The model file names no subsystems; reactions are grouped by the subsystem or pathway that their identifiers have in BiGG, VMH, KEGG or MetaCyc, so a group may be only a fragment of its pathway.

reaction | equation | compartment | EC | gene rule | PMID
Malate synthase | H2O + Acetyl-CoA + Glyoxylate → H+ + CoA + L-Malate | cytosol | 2.3.3.9 | G_PA14_06290 [HXW90_28815] | -
Malic enzyme (NAD) | NAD+ + L-Malate → NADH + Pyruvate + CO2 | cytosol | 1.1.1.38, 1.1.1.39, 1.1.1.40 | G_PA14_66680 [HXW90_02015] | -
Malic enzyme (NADP) | NADP+ + L-Malate → NADPH + Pyruvate + CO2 | cytosol | 1.1.1.40 | G_PA14_66680 [HXW90_02015] | -
Inorganic diphosphatase | H2O + Diphosphate → 2 Phosphate + H+ | cytosol | 3.6.1.1 | G_PA14_11690 [HXW90_27885] | -
Phosphoenolpyruvate carboxylase | H2O + CO2 + Phosphoenolpyruvate → Phosphate + H+ + Oxaloacetate | cytosol | 4.1.1.31 | G_PA14_16690 [HXW90_06895] | -
Phosphoenolpyruvate carboxykinase | ATP + Oxaloacetate → ADP + CO2 + Phosphoenolpyruvate | cytosol | 4.1.1.49 | G_PA14_68580 [HXW90_01245] | -

Subsystem: Anaplerotic Reactions